One subsystem of SRR9222324.asm1 (Gibbons-Lab/2021_microbiome_course_data), a genome-scale metabolic model of an organism or community that the file does not name: 6 reactions and 1 gene.
The model file names no subsystems; reactions are grouped by the subsystem or pathway that their identifiers have in BiGG, VMH, KEGG or MetaCyc, so a group may be only a fragment of its pathway.

1. Dehydroshikimate dehydratase, EC 4.2.1.118
   3-Dehydroshikimate → 3,4-Dihydroxybenzoate + H2O  (cytosol)

2. Protocatechuate 3 4 dioxygenase, EC 1.13.11.3
   3,4-Dihydroxybenzoate + O2 → Cis,cis-Butadiene-1,2,4-tricarboxylate + 2 H+  (cytosol)

3. 3 carboxy cis cis muconate cycloisomerase, EC 5.5.1.2
   Cis,cis-Butadiene-1,2,4-tricarboxylate + H+ → 4-Carboxymuconolactone  (cytosol)

4. 4-CARBOXYMUCONOLACTONE-DECARBOXYLASE-RXN, EC 4.1.1.44
   4-Carboxymuconolactone + H+ → 5-Oxo-4,5-dihydrofuran-2-acetate + CO2  (cytosol)
   Genes: k141_13_64

5. 3-oxoadipate enol-lactone hydrolase, EC 3.1.1.24
   5-Oxo-4,5-dihydrofuran-2-acetate + H2O → 3-Oxoadipate + H+  (cytosol)

6. 3-oxoadipate CoA-transferase, EC 2.8.3.6
   3-Oxoadipate + Succinyl-CoA → 3-Oxoadipyl-CoA + Succinate  (cytosol)

Subsystem: Aromatic Compounds Degradation, B Ketoadipate pathway